Alanine, aspartate and glutamate metabolism - Halomonas sp. BDJS001
KEGG pathway habd00250
Organism: Halomonas sp. BDJS001 (Prokaryotes > Bacteria > other Gammaproteobacteria > Halomonas)
Projected from a reference pathway through KEGG orthologs, so not all of it need apply to this organism.
Class: Metabolism > Amino acid metabolism

[GABA (gamma-Aminobutyrate) shunt (module M00027, partly present)]
(1) L-Glutamate => 4-Aminobutanoate. Reaction R00261. No gene is listed for this step.
(2) 4-Aminobutanoate <=> Succinate semialdehyde. 4-Aminobutanoate + 2-Oxoglutarate <=> Succinate semialdehyde + L-Glutamate (R01648, EC 2.6.1.19). Catalysed by 4-aminobutyrate aminotransferase / (S)-3-amino-2-methylpropionate transaminase / 5-aminovalerate transaminase: gabT (OM794_03595), gabT (OM794_19455).
(3) Succinate semialdehyde => Succinate. Succinate semialdehyde + NAD+ + H2O <=> Succinate + NADH + H+ (R00713, EC 1.2.1.16). Catalysed by succinate-semialdehyde dehydrogenase / glutarate-semialdehyde dehydrogenase: OM794_09590, OM794_15750, OM794_19460. Alternatively: Succinate semialdehyde + NADP+ + H2O <=> Succinate + NADPH + H+ (R00714, EC 1.2.1.16, 1.2.1.79). Catalysed by succinate-semialdehyde dehydrogenase / glutarate-semialdehyde dehydrogenase: OM794_09590, OM794_15750, OM794_19460.

[Further reactions]
L-Glutamate <=> Ammonia + 2-Oxoglutarate. L-Glutamate + NAD+ + H2O <=> 2-Oxoglutarate + Ammonia + NADH + H+ (R00243, EC 1.4.1.2). Catalysed by glutamate dehydrogenase: OM794_06340.
L-Glutamate <=> Ammonia + 2-Oxoglutarate. L-Glutamate + NADP+ + H2O <=> 2-Oxoglutarate + Ammonia + NADPH + H+ (R00248, EC 1.4.1.13, 1.4.1.4). Catalysed by glutamate dehydrogenase (NADP+): gdhA (OM794_20605); glutamate synthase (NADPH) large chain: gltB (OM794_03680); glutamate synthase (NADPH) small chain: OM794_03685.
L-Glutamine + 2-Oxoglutarate => L-Glutamate. 2 L-Glutamate + NADP+ <=> L-Glutamine + 2-Oxoglutarate + NADPH + H+ (R00114, EC 1.4.1.13). Catalysed by glutamate synthase (NADPH) large chain: gltB; glutamate synthase (NADPH) small chain: OM794_03685.
L-Glutamate => L-Glutamine. ATP + L-Glutamate + Ammonia <=> ADP + Orthophosphate + L-Glutamine (R00253, EC 6.3.1.2). Catalysed by glutamine synthetase: glnA (OM794_01100), OM794_19510.
L-Glutamine => Ammonia + L-Glutamate. L-Glutamine + H2O <=> L-Glutamate + Ammonia (R00256, EC 3.5.1.2, 6.3.5.5). Catalysed by glutaminase: OM794_12715; carbamoyl-phosphate synthase large subunit: carB (OM794_01865); carbamoyl-phosphate synthase small subunit: carA (OM794_01860).
L-Glutamine => Carbamoyl phosphate. 2 ATP + L-Glutamine + HCO3- + H2O <=> 2 ADP + Orthophosphate + L-Glutamate + Carbamoyl phosphate (R00575, EC 6.3.5.5). Catalysed by carbamoyl-phosphate synthase large subunit: carB; carbamoyl-phosphate synthase small subunit: carA.
2-Oxoglutaramate => 2-Oxoglutarate. 2-Oxoglutaramate + H2O <=> 2-Oxoglutarate + Ammonia (R00269, EC 3.5.1.3). Catalysed by omega-amidase: OM794_11425.
L-Glutamine => D-Glucosamine 6-phosphate. L-Glutamine + D-Fructose 6-phosphate <=> L-Glutamate + D-Glucosamine 6-phosphate (R00768, EC 2.6.1.16). Catalysed by glutamine---fructose-6-phosphate transaminase (isomerizing): OM794_06100, glmS (OM794_23005).
(S)-1-Pyrroline-5-carboxylate <=> L-Glutamate. (S)-1-Pyrroline-5-carboxylate + NAD+ + 2 H2O <=> L-Glutamate + NADH + H+ (R00707, EC 1.2.1.88). Catalysed by RHH-type transcriptional regulator, proline utilization regulon repressor / proline dehydrogenase / delta 1-pyrroline-5-carboxylate dehydrogenase: putA (OM794_13385).
(S)-1-Pyrroline-5-carboxylate <=> L-Glutamate. (S)-1-Pyrroline-5-carboxylate + NADP+ + 2 H2O <=> L-Glutamate + NADPH + H+ (R00708, EC 1.2.1.88). Catalysed by RHH-type transcriptional regulator, proline utilization regulon repressor / proline dehydrogenase / delta 1-pyrroline-5-carboxylate dehydrogenase: putA.
L-Alanine <=> Pyruvate. L-Alanine + 2-Oxoglutarate <=> Pyruvate + L-Glutamate (R00258, EC 2.6.1.2). Catalysed by alanine-synthesizing transaminase: OM794_06390.
Pyruvate => L-Alanine. L-Alanine + NAD+ + H2O <=> Pyruvate + Ammonia + NADH + H+ (R00396, EC 1.4.1.1). Catalysed by alanine dehydrogenase: ald (OM794_02630).
L-Alanine => Pyruvate. L-Alanine + Glyoxylate <=> Pyruvate + Glycine (R00369, EC 2.6.1.44). Catalysed by alanine-glyoxylate transaminase / serine-glyoxylate transaminase / serine-pyruvate transaminase: OM794_17010.
2-Oxosuccinamate => Oxaloacetate. 2-Oxosuccinamate + H2O <=> Oxaloacetate + Ammonia (R00348, EC 3.5.1.3). Catalysed by omega-amidase: OM794_11425.
L-Aspartate <=> Oxaloacetate. L-Aspartate + 2-Oxoglutarate <=> Oxaloacetate + L-Glutamate (R00355, EC 2.6.1.1). Catalysed by aspartate aminotransferase: OM794_12135.
L-Aspartate => Oxaloacetate. L-Aspartate + H2O + Oxygen <=> Oxaloacetate + Ammonia + Hydrogen peroxide (R00357, EC 1.4.3.16). Catalysed by L-aspartate oxidase: nadB (OM794_13840).
L-Asparagine => L-Aspartate. L-Asparagine + H2O <=> L-Aspartate + Ammonia (R00485, EC 3.5.1.1). Catalysed by L-asparaginase: OM794_11870, OM794_16480, OM794_19775.
L-Aspartate => N6-(1,2-Dicarboxyethyl)-AMP. GTP + IMP + L-Aspartate <=> GDP + Orthophosphate + N6-(1,2-Dicarboxyethyl)-AMP (R01135, EC 6.3.4.4). Catalysed by adenylosuccinate synthase: OM794_08100.
N6-(1,2-Dicarboxyethyl)-AMP => Fumarate. N6-(1,2-Dicarboxyethyl)-AMP <=> Fumarate + AMP (R01083, EC 4.3.2.2). Catalysed by adenylosuccinate lyase: purB (OM794_06255).
L-Aspartate => N-Carbamoyl-L-aspartate. Carbamoyl phosphate + L-Aspartate <=> Orthophosphate + N-Carbamoyl-L-aspartate (R01397, EC 2.1.3.2). Catalysed by aspartate carbamoyltransferase catalytic subunit: OM794_00210.
L-Aspartate => N-(L-Arginino)succinate. ATP + L-Citrulline + L-Aspartate <=> AMP + Diphosphate + N-(L-Arginino)succinate (R01954, EC 6.3.4.5). Catalysed by argininosuccinate synthase: OM794_09675.
